One subsystem of EMBL GEMs Escherichia coli O83 H1 str NRG 857C, a genome-scale metabolic model of Escherichia coli O83 H1 str NRG 857C: 273 reactions and 19 genes (part 1 of 2).
The model file names no subsystems; reactions are grouped by the subsystem or pathway that their identifiers have in BiGG, VMH, KEGG or MetaCyc, so a group may be only a fragment of its pathway.

1. (R)-Propane-1,2-diol transport via diffusion (extracellular to periplasm)
   (R)-Propane-1,2-diol [extracellular space] <-> (R)-Propane-1,2-diol [periplasm]
   Genes: YP_006118626.1 or YP_006119210.1 or YP_006119489.1 or YP_006119745.1 or YP_006120286.1 or YP_006120598.1

2. (S)-Propane-1,2-diol transport via diffusion (extracellular to periplasm)
   (S)-Propane-1,2-diol [extracellular space] <-> (S)-Propane-1,2-diol [periplasm]
   Genes: YP_006118626.1 or YP_006119210.1 or YP_006119489.1 or YP_006119745.1 or YP_006120286.1 or YP_006120598.1

3. 23cAMP transport via diffusion (extracellular to periplasm)
   2',3'-Cyclic AMP [extracellular space] <-> 2',3'-Cyclic AMP [periplasm]
   Genes: YP_006118626.1 or YP_006119210.1 or YP_006119489.1 or YP_006119745.1 or YP_006120286.1 or YP_006120318.1 or YP_006120598.1

4. 23cCMP transport via diffusion (extracellular to periplasm)
   2',3'-Cyclic CMP [extracellular space] <-> 2',3'-Cyclic CMP [periplasm]
   Genes: YP_006118626.1 or YP_006119210.1 or YP_006119489.1 or YP_006119745.1 or YP_006120286.1 or YP_006120318.1 or YP_006120598.1

5. 23cGMP transport via diffusion (extracellular to periplasm)
   2',3'-Cyclic GMP [extracellular space] <-> 2',3'-Cyclic GMP [periplasm]
   Genes: YP_006118626.1 or YP_006119210.1 or YP_006119489.1 or YP_006119745.1 or YP_006120286.1 or YP_006120318.1 or YP_006120598.1

6. 23cUMP transport via diffusion (extracellular to periplasm)
   2',3'-Cyclic UMP [extracellular space] <-> 2',3'-Cyclic UMP [periplasm]
   Genes: YP_006118626.1 or YP_006119210.1 or YP_006119489.1 or YP_006119745.1 or YP_006120286.1 or YP_006120318.1 or YP_006120598.1

7. 2,3-diaminopropionate transport via diffusion
   2,3-diaminopropionate [extracellular space] <-> 2,3-diaminopropionate [periplasm]
   Genes: YP_006118626.1 or YP_006119210.1 or YP_006119489.1 or YP_006119745.1 or YP_006120286.1 or YP_006120318.1 or YP_006120598.1

8. Meso-2,6-Diaminoheptanedioate transport via diffusion (extracellular to periplasm)
   Meso-2,6-Diaminoheptanedioate [extracellular space] <-> Meso-2,6-Diaminoheptanedioate [periplasm]
   Genes: YP_006118626.1 or YP_006119210.1 or YP_006119489.1 or YP_006119745.1 or YP_006120286.1 or YP_006120318.1 or YP_006120598.1

9. D Glycerate 2 phosphate transport via diffusion extracellular to periplasm
   D-Glycerate 2-phosphate [extracellular space] <-> D-Glycerate 2-phosphate [periplasm]
   Genes: YP_006118626.1 or YP_006118733.1 or YP_006119489.1 or YP_006119552.1 or YP_006119745.1 or YP_006120286.1 or YP_006120598.1

10. Dihydroxyphenylacetaldehyde transport via diffusion (extracellular to periplasm)
   3,4-Dihydroxyphenylacetaldehyde [extracellular space] <-> 3,4-Dihydroxyphenylacetaldehyde [periplasm]
   Genes: YP_006118626.1 or YP_006119210.1 or YP_006119489.1 or YP_006119745.1 or YP_006120286.1 or YP_006120318.1 or YP_006120598.1

11. 3AMP transport via diffusion (extracellular to periplasm)
   3'-AMP [extracellular space] <-> 3'-AMP [periplasm]
   Genes: YP_006118626.1 or YP_006119210.1 or YP_006119489.1 or YP_006119745.1 or YP_006120286.1 or YP_006120318.1 or YP_006120598.1

12. 3CMP transport via diffusion (extracellular to periplasm)
   3'-cmp [extracellular space] <-> 3'-cmp [periplasm]
   Genes: YP_006118626.1 or YP_006119210.1 or YP_006119489.1 or YP_006119745.1 or YP_006120286.1 or YP_006120318.1 or YP_006120598.1

13. 3GMP transport via diffusion (extracellular to periplasm)
   3'-GMP [extracellular space] <-> 3'-GMP [periplasm]
   Genes: YP_006118626.1 or YP_006119210.1 or YP_006119489.1 or YP_006119745.1 or YP_006120286.1 or YP_006120318.1 or YP_006120598.1

14. 3 hydroxyphenylacetic acid transport via diffusion extracellular to periplasm
   3 Hydroxyphenylacetic acid [extracellular space] <-> 3 Hydroxyphenylacetic acid [periplasm]
   Genes: YP_006118626.1 or YP_006118733.1 or YP_006119210.1 or YP_006119489.1 or YP_006119552.1 or YP_006119745.1 or YP_006119985.1 or YP_006120286.1 or YP_006120598.1

15. 3-hydroxypropionate transport via diffusion (extracellular to periplasm)
   3-Hydroxypropanoate [extracellular space] <-> 3-Hydroxypropanoate [periplasm]
   Genes: YP_006118626.1 or YP_006119210.1 or YP_006119489.1 or YP_006119745.1 or YP_006120286.1 or YP_006120598.1

16. LalaDgluMdap (tripeptide) transport via diffusion (extracellular to periplasm)
   L-alanine-D-glutamate-meso-2,6-diaminoheptanedioate [extracellular space] <-> L-alanine-D-glutamate-meso-2,6-diaminoheptanedioate [periplasm]
   Genes: YP_006118626.1 or YP_006119210.1 or YP_006119489.1 or YP_006119745.1 or YP_006120286.1 or YP_006120318.1 or YP_006120598.1

17. 3 Phospho D glycerate transport via diffusion extracellular to periplasm
   3-Phospho-D-glycerate [extracellular space] <-> 3-Phospho-D-glycerate [periplasm]
   Genes: YP_006118626.1 or YP_006118733.1 or YP_006119489.1 or YP_006119552.1 or YP_006119745.1 or YP_006120286.1 or YP_006120598.1

18. 3UMP transport via diffusion (extracellular to periplasm)
   3'-UMP [extracellular space] <-> 3'-UMP [periplasm]
   Genes: YP_006118626.1 or YP_006119210.1 or YP_006119489.1 or YP_006119745.1 or YP_006120286.1 or YP_006120318.1 or YP_006120598.1

19. 4-hydroxyphenylacetaldehyde transport via diffusion (extracellular to periplasm)
   4-Hydroxyphenylacetaldehyde [extracellular space] <-> 4-Hydroxyphenylacetaldehyde [periplasm]
   Genes: YP_006118626.1 or YP_006119210.1 or YP_006119489.1 or YP_006119745.1 or YP_006120286.1 or YP_006120318.1 or YP_006120598.1

20. LalaDgluMdapDala (pentapeptide) transport via diffusion (extracellular to periplasm)
   L-alanine-D-glutamate-meso-2,6-diaminoheptanedioate-D-alanine [extracellular space] <-> L-alanine-D-glutamate-meso-2,6-diaminoheptanedioate-D-alanine [periplasm]
   Genes: YP_006118626.1 or YP_006119210.1 or YP_006119489.1 or YP_006119745.1 or YP_006120286.1 or YP_006120318.1 or YP_006120598.1

21. 5-Dehydro-D-gluconate transport via diffusion (extracellular to periplasm)
   5-Dehydro-D-gluconate [extracellular space] <-> 5-Dehydro-D-gluconate [periplasm]
   Genes: YP_006118626.1 or YP_006119210.1 or YP_006119489.1 or YP_006119745.1 or YP_006120286.1 or YP_006120318.1 or YP_006120598.1

22. 5-Methylthio-D-ribose transport via proton diffusion (extracellular to periplasm)
   5-Methylthio-D-ribose [extracellular space] <-> 5-Methylthio-D-ribose [periplasm]
   Genes: YP_006118626.1 or YP_006119210.1 or YP_006119489.1 or YP_006119745.1 or YP_006120286.1 or YP_006120598.1

23. 4-aminobutyrate transport via diffusion (extracellular to periplasm)
   4-Aminobutanoate [extracellular space] <-> 4-Aminobutanoate [periplasm]
   Genes: YP_006118626.1 or YP_006119210.1 or YP_006119489.1 or YP_006119745.1 or YP_006120286.1 or YP_006120318.1 or YP_006120598.1

24. Acetoacetate transport via diffusion (extracellular to periplasm)
   Acetoacetate [extracellular space] <-> Acetoacetate [periplasm]
   Genes: YP_006118626.1 or YP_006119210.1 or YP_006119489.1 or YP_006119745.1 or YP_006120286.1 or YP_006120598.1

25. Acetaldehyde transport via diffusion (extracellular to periplasm)
   Acetaldehyde [extracellular space] <-> Acetaldehyde [periplasm]
   Genes: YP_006118626.1 or YP_006119210.1 or YP_006119489.1 or YP_006119745.1 or YP_006120286.1 or YP_006120318.1 or YP_006120598.1

26. N-acetyl-D-galactosamine 1-phosphate transport via diffusion (extracellular to periplasm)
   N-Acetyl-D-galactosamine 1-phosphate [extracellular space] <-> N-Acetyl-D-galactosamine 1-phosphate [periplasm]
   Genes: YP_006118626.1 or YP_006119210.1 or YP_006119489.1 or YP_006119745.1 or YP_006120286.1 or YP_006120318.1 or YP_006120598.1

27. N-acetyl-D-galactosamine transport via diffusion (extracellular to periplasm)
   N-Acetyl-D-galactosamine [extracellular space] <-> N-Acetyl-D-galactosamine [periplasm]
   Genes: YP_006118626.1 or YP_006119210.1 or YP_006119489.1 or YP_006119745.1 or YP_006120286.1 or YP_006120318.1 or YP_006120598.1

28. N-acetyl-D-glucosamine 1-phosphate transport via diffusion (extracellular to periplasm)
   N-Acetyl-D-glucosamine 1-phosphate [extracellular space] <-> N-Acetyl-D-glucosamine 1-phosphate [periplasm]
   Genes: YP_006118626.1 or YP_006119210.1 or YP_006119489.1 or YP_006119745.1 or YP_006120286.1 or YP_006120318.1 or YP_006120598.1

29. N-Acetyl-D-glucosamine transport via diffusion (extracellular to periplasm)
   N-Acetyl-D-glucosamine [extracellular space] <-> N-Acetyl-D-glucosamine [periplasm]
   Genes: YP_006118626.1 or YP_006119210.1 or YP_006119489.1 or YP_006119745.1 or YP_006120286.1 or YP_006120318.1 or YP_006120598.1

30. N-acetyl-D-mannosamine transport via diffusion (extracellular to periplasm)
   N-Acetyl-D-mannosamine [extracellular space] <-> N-Acetyl-D-mannosamine [periplasm]
   Genes: YP_006118626.1 or YP_006119210.1 or YP_006119489.1 or YP_006119745.1 or YP_006120286.1 or YP_006120318.1 or YP_006120598.1

31. N-acetylmuramate transport via diffusion (extracellular to periplasm)
   N-Acetylmuramate [extracellular space] -> N-Acetylmuramate [periplasm]
   Genes: YP_006118626.1 or YP_006119210.1 or YP_006119489.1 or YP_006119745.1 or YP_006120286.1 or YP_006120318.1 or YP_006120598.1

32. Cisaconitat transport via diffusion extracellular to periplasm
   Cis-Aconitate [extracellular space] <-> Cis-Aconitate [periplasm]
   Genes: YP_006118626.1 or YP_006118733.1 or YP_006119489.1 or YP_006119552.1 or YP_006119745.1 or YP_006120286.1 or YP_006120598.1

33. O-Acetyl-L-serine transport via diffusion (extracellular to periplasm)
   O-Acetyl-L-serine [extracellular space] <-> O-Acetyl-L-serine [periplasm]
   Genes: YP_006118626.1 or YP_006119210.1 or YP_006119489.1 or YP_006119745.1 or YP_006120286.1 or YP_006120318.1 or YP_006120598.1

34. Acetate transport via diffusion (extracellular to periplasm)
   Acetate [extracellular space] <-> Acetate [periplasm]
   Genes: YP_006118626.1 or YP_006119210.1 or YP_006119489.1 or YP_006119745.1 or YP_006120286.1 or YP_006120318.1 or YP_006120598.1 or YP_006121107.1 or YP_006121879.1

35. Adenine transport via diffusion (extracellular to periplasm)
   Adenine [extracellular space] <-> Adenine [periplasm]
   Genes: YP_006118626.1 or YP_006119210.1 or YP_006119489.1 or YP_006119745.1 or YP_006120286.1 or YP_006120318.1 or YP_006120598.1

36. Agmatine transport via diffusion (extracellular to periplasm)
   Agmatine [extracellular space] <-> Agmatine [periplasm]
   Genes: YP_006118626.1 or YP_006119210.1 or YP_006119489.1 or YP_006119745.1 or YP_006120286.1 or YP_006120318.1 or YP_006120598.1

37. Alpha-ketoglutarate transport via diffusion (extracellular to periplasm)
   2-Oxoglutarate [extracellular space] <-> 2-Oxoglutarate [periplasm]
   Genes: YP_006118626.1 or YP_006119210.1 or YP_006119489.1 or YP_006119745.1 or YP_006120286.1 or YP_006120318.1 or YP_006120598.1

38. D-alanyl-D-alanine (DalaDala) transport via diffusion (extracellular to periplasm)
   D-Alanyl-D-alanine [extracellular space] <-> D-Alanyl-D-alanine [periplasm]
   Genes: YP_006118626.1 or YP_006119210.1 or YP_006119489.1 or YP_006119745.1 or YP_006120286.1 or YP_006120318.1 or YP_006120598.1

39. L-alanine transport via diffusion (extracellular to periplasm)
   L-Alanine [extracellular space] <-> L-Alanine [periplasm]
   Genes: YP_006118626.1 or YP_006119210.1 or YP_006119489.1 or YP_006119745.1 or YP_006120286.1 or YP_006120318.1 or YP_006120598.1

40. Allose transport via diffusion (extracellular to periplasm)
   D-Allose [extracellular space] <-> D-Allose [periplasm]
   Genes: YP_006118626.1 or YP_006119210.1 or YP_006119489.1 or YP_006119745.1 or YP_006120286.1 or YP_006120318.1 or YP_006120598.1

41. Allantoin transport via diffusion (extracellular to periplasm)
   Allantoin [extracellular space] <-> Allantoin [periplasm]
   Genes: YP_006118626.1 or YP_006119210.1 or YP_006119489.1 or YP_006119745.1 or YP_006120286.1 or YP_006120598.1

42. AMP transport via diffusion (extracellular to periplasm)
   AMP [extracellular space] <-> AMP [periplasm]
   Genes: YP_006118626.1 or YP_006119210.1 or YP_006119489.1 or YP_006119745.1 or YP_006120286.1 or YP_006120318.1 or YP_006120598.1

43. GlcNAc-anhMurNAc transport via diffusion (extracellular to periplasm)
   N-Acetyl-D-glucosamine(anhydrous)N-Acetylmuramic acid [extracellular space] <-> N-Acetyl-D-glucosamine(anhydrous)N-Acetylmuramic acid [periplasm]
   Genes: YP_006118626.1 or YP_006119210.1 or YP_006119489.1 or YP_006119745.1 or YP_006120286.1 or YP_006120318.1 or YP_006120598.1

44. L-arabinose transport via diffusion (extracellular to periplasm)
   L-Arabinose [extracellular space] <-> L-Arabinose [periplasm]
   Genes: YP_006118626.1 or YP_006119210.1 or YP_006119489.1 or YP_006119745.1 or YP_006120286.1 or YP_006120318.1 or YP_006120598.1

45. Arbutin transport via diffusion (extracellular to periplasm)
   Arbutin [extracellular space] -> Arbutin [periplasm]
   Genes: YP_006118626.1 or YP_006119210.1 or YP_006119489.1 or YP_006119745.1 or YP_006120286.1 or YP_006120598.1

46. L-arginine transport via diffusion (extracellular to periplasm)
   L-Arginine [extracellular space] <-> L-Arginine [periplasm]
   Genes: YP_006118626.1 or YP_006119210.1 or YP_006119489.1 or YP_006119745.1 or YP_006120286.1 or YP_006120318.1 or YP_006120598.1

47. L-ascorbate transport via diffusion (extracellular to periplasm)
   L-Ascorbate [extracellular space] <-> L-Ascorbate [periplasm]
   Genes: YP_006118626.1 or YP_006119210.1 or YP_006119489.1 or YP_006119745.1 or YP_006120286.1 or YP_006120318.1 or YP_006120598.1

48. L-asparagine transport via diffusion (extracellular to periplasm)
   L-Asparagine [extracellular space] <-> L-Asparagine [periplasm]
   Genes: YP_006118626.1 or YP_006119210.1 or YP_006119489.1 or YP_006119745.1 or YP_006120286.1 or YP_006120318.1 or YP_006120598.1

49. Arsenite transport via diffusion (extracellular to periplasm)
   Arsenite [extracellular space] <-> Arsenite [periplasm]
   Genes: YP_006118626.1 or YP_006119210.1 or YP_006119489.1 or YP_006119745.1 or YP_006120286.1 or YP_006120318.1 or YP_006120598.1

50. L-aspartate transport via diffusion (extracellular to periplasm)
   L-Aspartate [extracellular space] <-> L-Aspartate [periplasm]
   Genes: YP_006118626.1 or YP_006119210.1 or YP_006119489.1 or YP_006119745.1 or YP_006120286.1 or YP_006120318.1 or YP_006120598.1

51. Beta-alanine transport via diffusion (extracellular to periplasm)
   Beta-Alanine [extracellular space] <-> Beta-Alanine [periplasm]
   Genes: YP_006118626.1 or YP_006119210.1 or YP_006119489.1 or YP_006119745.1 or YP_006120286.1 or YP_006120318.1 or YP_006120598.1

52. Butanesulfonate transport via diffusion (extracellular to periplasm)
   Butanesulfonate [extracellular space] <-> Butanesulfonate [periplasm]
   Genes: YP_006118626.1 or YP_006119210.1 or YP_006119489.1 or YP_006119745.1 or YP_006120286.1 or YP_006120318.1 or YP_006120598.1 or YP_006121107.1 or YP_006121879.1

53. Butyrate transport via diffusion (extracellular to periplasm)
   Butyrate (n-C4:0) [extracellular space] <-> Butyrate (n-C4:0) [periplasm]
   Genes: YP_006118626.1 or YP_006119210.1 or YP_006119489.1 or YP_006119745.1 or YP_006120286.1 or YP_006120318.1 or YP_006120598.1 or YP_006121107.1 or YP_006121879.1

54. Calcium (Ca+2) transport via diffusion (extracellular to periplasm), EC 3.6.3.8
   Calcium [extracellular space] <-> Calcium [periplasm]
   Genes: YP_006118626.1 or YP_006119210.1 or YP_006119489.1 or YP_006119745.1 or YP_006120286.1 or YP_006120318.1 or YP_006120598.1 or YP_006121107.1 or YP_006121879.1

55. Cadmium (Cd+2) transport via diffusion (extracellular to periplasm)
   Cadmium [extracellular space] <-> Cadmium [periplasm]
   Genes: YP_006118626.1 or YP_006119210.1 or YP_006119489.1 or YP_006119745.1 or YP_006120286.1 or YP_006120318.1 or YP_006120598.1 or YP_006121107.1 or YP_006121879.1

56. L-Cysteinylglycine transport via diffusion (extracellular to periplasm)
   Cys-Gly [extracellular space] <-> Cys-Gly [periplasm]
   Genes: YP_006118626.1 or YP_006119210.1 or YP_006119489.1 or YP_006119745.1 or YP_006120286.1 or YP_006120318.1 or YP_006120598.1

57. Choline transport via diffusion (extracellular to periplasm)
   Choline [extracellular space] <-> Choline [periplasm]
   Genes: YP_006118626.1 or YP_006119210.1 or YP_006119489.1 or YP_006119745.1 or YP_006120286.1 or YP_006120318.1 or YP_006120598.1

58. Chitobiose transport via diffusion (extracellular to periplasm)
   N,N'-diacetylchitobiose [extracellular space] <-> N,N'-diacetylchitobiose [periplasm]
   Genes: YP_006118626.1 or YP_006119210.1 or YP_006119489.1 or YP_006119745.1 or YP_006120286.1 or YP_006120598.1

59. Citrate transport via diffusion (extracellular to periplasm)
   Citrate [extracellular space] <-> Citrate [periplasm]
   Genes: YP_006118626.1 or YP_006119210.1 or YP_006119489.1 or YP_006119745.1 or YP_006120286.1 or YP_006120598.1

60. Cellobiose transport transport via diffusion extracellular to periplasm
   Cellobiose [extracellular space] <-> Cellobiose [periplasm]
   Genes: YP_006118626.1 or YP_006118733.1 or YP_006119210.1 or YP_006119489.1 or YP_006119552.1 or YP_006119745.1 or YP_006119985.1 or YP_006120286.1 or YP_006120598.1

61. Cellobiose transport via permease
   Cellobiose [periplasm] -> Cellobiose [cytosol]
   Genes: YP_006119872.1

62. Chloride (Cl-1) transport via diffusion (extracellular to periplasm)
   Chloride [extracellular space] <-> Chloride [periplasm]
   Genes: YP_006118626.1 or YP_006119210.1 or YP_006119489.1 or YP_006119745.1 or YP_006120286.1 or YP_006120318.1 or YP_006120598.1 or YP_006121107.1 or YP_006121879.1

63. CMP transport via diffusion (extracellular to periplasm)
   CMP [extracellular space] <-> CMP [periplasm]
   Genes: YP_006118626.1 or YP_006119210.1 or YP_006119489.1 or YP_006119745.1 or YP_006120286.1 or YP_006120318.1 or YP_006120598.1

64. Chloramphenicol transport via diffusion (extracellular to periplasm)
   Chloramphenicol [extracellular space] <-> Chloramphenicol [periplasm]
   Genes: YP_006118626.1 or YP_006119210.1 or YP_006119489.1 or YP_006119745.1 or YP_006120286.1 or YP_006120598.1

65. CO2 transport via diffusion (extracellular to periplasm)
   CO2 [extracellular space] <-> CO2 [periplasm]
   Genes: YP_006118626.1 or YP_006119210.1 or YP_006119489.1 or YP_006119745.1 or YP_006120286.1 or YP_006120318.1 or YP_006120598.1 or YP_006121107.1 or YP_006121879.1

66. Cobalt (Co+2) transport via diffusion (extracellular to periplasm)
   Co2+ [extracellular space] <-> Co2+ [periplasm]
   Genes: YP_006118626.1 or YP_006119210.1 or YP_006119489.1 or YP_006119745.1 or YP_006120286.1 or YP_006120318.1 or YP_006120598.1 or YP_006121107.1 or YP_006121879.1

67. L-carnitine transport via diffusion (extracellular to periplasm)
   L-Carnitine [extracellular space] <-> L-Carnitine [periplasm]
   Genes: YP_006118626.1 or YP_006119210.1 or YP_006119489.1 or YP_006119745.1 or YP_006120286.1 or YP_006120318.1 or YP_006120598.1

68. Cytosine transport via diffusion (extracellular to periplasm)
   Cytosine [extracellular space] <-> Cytosine [periplasm]
   Genes: YP_006118626.1 or YP_006119210.1 or YP_006119489.1 or YP_006119745.1 or YP_006120286.1 or YP_006120318.1 or YP_006120598.1

69. Copper (Cu+2) transport via diffusion (extracellular to periplasm)
   Cu2+ [extracellular space] <-> Cu2+ [periplasm]
   Genes: YP_006118626.1 or YP_006119210.1 or YP_006119489.1 or YP_006119745.1 or YP_006120286.1 or YP_006120318.1 or YP_006120598.1 or YP_006121107.1 or YP_006121879.1

70. Copper (Cu+1) transport via diffusion (extracellular to periplasm)
   Cu+ [extracellular space] <-> Cu+ [periplasm]
   Genes: YP_006118626.1 or YP_006119210.1 or YP_006119489.1 or YP_006119745.1 or YP_006120286.1 or YP_006120318.1 or YP_006120598.1 or YP_006121107.1 or YP_006121879.1

71. Cyanide transport via diffusion (extracellular to periplasm)
   Hydrogen cyanide [extracellular space] <-> Hydrogen cyanide [periplasm]
   Genes: YP_006118626.1 or YP_006119210.1 or YP_006119489.1 or YP_006119745.1 or YP_006120286.1 or YP_006120318.1 or YP_006120598.1

72. Cyanate transport via diffusion (extracellular to periplasm)
   Cyanate [extracellular space] <-> Cyanate [periplasm]
   Genes: YP_006118626.1 or YP_006119210.1 or YP_006119489.1 or YP_006119745.1 or YP_006120286.1 or YP_006120318.1 or YP_006120598.1

73. D-cysteine transport via diffusion (extracellular to periplasm)
   D-Cysteine [extracellular space] <-> D-Cysteine [periplasm]
   Genes: YP_006118626.1 or YP_006119210.1 or YP_006119489.1 or YP_006119745.1 or YP_006120286.1 or YP_006120318.1 or YP_006120598.1

74. L-cysteine transport via diffusion (extracellular to periplasm)
   L-Cysteine [extracellular space] <-> L-Cysteine [periplasm]
   Genes: YP_006118626.1 or YP_006119210.1 or YP_006119489.1 or YP_006119745.1 or YP_006120286.1 or YP_006120318.1 or YP_006120598.1

75. Cytidine transport via diffusion (extracellular to periplasm)
   Cytidine [extracellular space] <-> Cytidine [periplasm]
   Genes: YP_006118626.1 or YP_006119210.1 or YP_006119489.1 or YP_006119745.1 or YP_006120286.1 or YP_006120318.1 or YP_006120598.1

76. D-Alanine transport via diffusion (extracellular to periplasm)
   D-Alanine [extracellular space] <-> D-Alanine [periplasm]
   Genes: YP_006118626.1 or YP_006119210.1 or YP_006119489.1 or YP_006119745.1 or YP_006120286.1 or YP_006120318.1 or YP_006120598.1

77. DAMP transport via diffusion (extracellular to periplasm)
   DAMP [extracellular space] <-> DAMP [periplasm]
   Genes: YP_006118626.1 or YP_006119210.1 or YP_006119489.1 or YP_006119745.1 or YP_006120286.1 or YP_006120318.1 or YP_006120598.1

78. 1,5-Diaminopentane transport via diffusion (extracellular to periplasm)
   1,5-Diaminopentane [extracellular space] <-> 1,5-Diaminopentane [periplasm]
   Genes: YP_006118626.1 or YP_006119210.1 or YP_006119489.1 or YP_006119745.1 or YP_006120286.1 or YP_006120318.1 or YP_006120598.1

79. D-arabinose transport via diffusion (extracellular to periplasm)
   D Arabinose [extracellular space] <-> D Arabinose [periplasm]
   Genes: YP_006118626.1 or YP_006118733.1 or YP_006119210.1 or YP_006119489.1 or YP_006119552.1 or YP_006119745.1 or YP_006119985.1 or YP_006120286.1 or YP_006120598.1

80. Decanoate transport via diffusion (extracellular to periplasm)
   Decanoate (n-C10:0) [extracellular space] <-> Decanoate (n-C10:0) [periplasm]
   Genes: YP_006118626.1 or YP_006119210.1 or YP_006119489.1 or YP_006119745.1 or YP_006120286.1 or YP_006120318.1 or YP_006120598.1

81. DCMP transport via diffusion (extracellular to periplasm)
   DCMP [extracellular space] <-> DCMP [periplasm]
   Genes: YP_006118626.1 or YP_006119210.1 or YP_006119489.1 or YP_006119745.1 or YP_006120286.1 or YP_006120318.1 or YP_006120598.1

82. 2-dehydro-3-deoxy-D-gluconate transport via diffusion (extracellular to periplasm)
   2-Dehydro-3-deoxy-D-gluconate [extracellular space] <-> 2-Dehydro-3-deoxy-D-gluconate [periplasm]
   Genes: YP_006118626.1 or YP_006119210.1 or YP_006119489.1 or YP_006119745.1 or YP_006120286.1 or YP_006120318.1 or YP_006120598.1

83. DGMP transport via diffusion (extracellular to periplasm)
   DGMP [extracellular space] <-> DGMP [periplasm]
   Genes: YP_006118626.1 or YP_006119210.1 or YP_006119489.1 or YP_006119745.1 or YP_006120286.1 or YP_006120318.1 or YP_006120598.1

84. Deoxyguanosine transport via diffusion (extracellular to periplasm)
   Deoxyguanosine [extracellular space] <-> Deoxyguanosine [periplasm]
   Genes: YP_006118626.1 or YP_006119210.1 or YP_006119489.1 or YP_006119745.1 or YP_006120286.1 or YP_006120318.1 or YP_006120598.1

85. Dihydroxyacetone transport via diffusion (extracellular to periplasm)
   Dihydroxyacetone [extracellular space] <-> Dihydroxyacetone [periplasm]
   Genes: YP_006118626.1 or YP_006119210.1 or YP_006119489.1 or YP_006119745.1 or YP_006120286.1 or YP_006120318.1 or YP_006120598.1

86. DIMP transport via diffusion (extracellular to periplasm)
   DIMP [extracellular space] <-> DIMP [periplasm]
   Genes: YP_006118626.1 or YP_006119210.1 or YP_006119489.1 or YP_006119745.1 or YP_006120286.1 or YP_006120318.1 or YP_006120598.1

87. Deoxyinosine transport via diffusion (extracellular to periplasm)
   Deoxyinosine [extracellular space] <-> Deoxyinosine [periplasm]
   Genes: YP_006118626.1 or YP_006119210.1 or YP_006119489.1 or YP_006119745.1 or YP_006120286.1 or YP_006120318.1 or YP_006120598.1

88. D-lactate transport via diffusion (extracellular to periplasm)
   D-Lactate [extracellular space] <-> D-Lactate [periplasm]
   Genes: YP_006118626.1 or YP_006119210.1 or YP_006119489.1 or YP_006119745.1 or YP_006120286.1 or YP_006120318.1 or YP_006120598.1

89. Dimethyl sulfoxide transport via diffusion (extracellular to periplasm)
   Dimethyl sulfoxide [extracellular space] <-> Dimethyl sulfoxide [periplasm]
   Genes: YP_006118626.1 or YP_006119210.1 or YP_006119489.1 or YP_006119745.1 or YP_006120286.1 or YP_006120318.1 or YP_006120598.1

90. Dimethyl sulfide transport via diffusion (extracellular to periplasm)
   Dimethyl sulfide [extracellular space] <-> Dimethyl sulfide [periplasm]
   Genes: YP_006118626.1 or YP_006119210.1 or YP_006119489.1 or YP_006119745.1 or YP_006120286.1 or YP_006120318.1 or YP_006120598.1

91. Dopamine transport via diffusion (extracellular to periplasm)
   Dopamine [extracellular space] <-> Dopamine [periplasm]
   Genes: YP_006118626.1 or YP_006119210.1 or YP_006119489.1 or YP_006119745.1 or YP_006120286.1 or YP_006120318.1 or YP_006120598.1

92. Doxorubicin transport via diffusion (extracellular to periplasm)
   Doxorubicin [extracellular space] <-> Doxorubicin [periplasm]
   Genes: YP_006118626.1 or YP_006119210.1 or YP_006119489.1 or YP_006119745.1 or YP_006120286.1 or YP_006120598.1

93. Deoxyribose transport via diffusion extracellular to periplasm
   Deoxyribose [extracellular space] <-> Deoxyribose [periplasm]
   Genes: YP_006118626.1 or YP_006118733.1 or YP_006119489.1 or YP_006119552.1 or YP_006119745.1 or YP_006120286.1 or YP_006120598.1

94. D-serine transport via diffusion (extracellular to periplasm)
   D-Serine [extracellular space] <-> D-Serine [periplasm]
   Genes: YP_006118626.1 or YP_006119210.1 or YP_006119489.1 or YP_006119745.1 or YP_006120286.1 or YP_006120318.1 or YP_006120598.1

95. DTMP transport via diffusion (extracellular to periplasm)
   DTMP [extracellular space] <-> DTMP [periplasm]
   Genes: YP_006118626.1 or YP_006119210.1 or YP_006119489.1 or YP_006119745.1 or YP_006120286.1 or YP_006120318.1 or YP_006120598.1

96. DUMP transport via diffusion (extracellular to periplasm)
   DUMP [extracellular space] <-> DUMP [periplasm]
   Genes: YP_006118626.1 or YP_006119210.1 or YP_006119489.1 or YP_006119745.1 or YP_006120286.1 or YP_006120318.1 or YP_006120598.1

97. Ethanolamine transport via diffusion (extracellular)
   Ethanolamine [extracellular space] <-> Ethanolamine [periplasm]
   Genes: YP_006118626.1 or YP_006119210.1 or YP_006119489.1 or YP_006119745.1 or YP_006120286.1 or YP_006120318.1 or YP_006120598.1

98. Ethanesulfonate transport via diffusion (extracellular to periplasm)
   Ethanesulfonate [extracellular space] <-> Ethanesulfonate [periplasm]
   Genes: YP_006118626.1 or YP_006119210.1 or YP_006119489.1 or YP_006119745.1 or YP_006120286.1 or YP_006120318.1 or YP_006120598.1 or YP_006121107.1 or YP_006121879.1

99. Ethanol transport via diffusion (extracellular to periplasm)
   Ethanol [extracellular space] <-> Ethanol [periplasm]
   Genes: YP_006118626.1 or YP_006119210.1 or YP_006119489.1 or YP_006119745.1 or YP_006120286.1 or YP_006120318.1 or YP_006120598.1 or YP_006121107.1 or YP_006121879.1

100. Fructose 6-phosphate transport via diffusion (extracellular to periplasm)
   D-Fructose 6-phosphate [extracellular space] <-> D-Fructose 6-phosphate [periplasm]
   Genes: YP_006118626.1 or YP_006119210.1 or YP_006119489.1 or YP_006119745.1 or YP_006120286.1 or YP_006120318.1 or YP_006120598.1

101. Formaldehyde transport via diffusion (extracellular to periplasm)
   Formaldehyde [extracellular space] <-> Formaldehyde [periplasm]
   Genes: YP_006118626.1 or YP_006119210.1 or YP_006119489.1 or YP_006119745.1 or YP_006120286.1 or YP_006120318.1 or YP_006120598.1

102. Iron (II) transport via diffusion (extracellular to periplasm)
   Fe2+ [extracellular space] <-> Fe2+ [periplasm]
   Genes: YP_006118626.1 or YP_006119210.1 or YP_006119489.1 or YP_006119745.1 or YP_006120286.1 or YP_006120318.1 or YP_006120598.1 or YP_006121107.1 or YP_006121879.1

103. Iron (III) transport via diffusion (extracellular to periplasm)
   Fe3+ [extracellular space] <-> Fe3+ [periplasm]
   Genes: YP_006118626.1 or YP_006119210.1 or YP_006119489.1 or YP_006119745.1 or YP_006120286.1 or YP_006120318.1 or YP_006120598.1 or YP_006121107.1 or YP_006121879.1

104. Formamide transport via diffusion extracellular to periplasm
   Formamide [extracellular space] <-> Formamide [periplasm]
   Genes: YP_006118626.1 or YP_006118733.1 or YP_006119489.1 or YP_006119552.1 or YP_006119745.1 or YP_006120286.1 or YP_006120598.1

105. Formate transport via diffusion (extracellular to periplasm)
   Formate [extracellular space] <-> Formate [periplasm]
   Genes: YP_006118626.1 or YP_006119210.1 or YP_006119489.1 or YP_006119745.1 or YP_006120286.1 or YP_006120318.1 or YP_006120598.1 or YP_006121107.1 or YP_006121879.1

106. D-fructose transport via diffusion (extracellular to periplasm)
   D-Fructose [extracellular space] <-> D-Fructose [periplasm]
   Genes: YP_006118626.1 or YP_006119210.1 or YP_006119489.1 or YP_006119745.1 or YP_006120286.1 or YP_006120318.1 or YP_006120598.1

107. D-fructuronate transport via diffusion (extracellular)
   D-Fructuronate [extracellular space] <-> D-Fructuronate [periplasm]
   Genes: YP_006118626.1 or YP_006119210.1 or YP_006119489.1 or YP_006119745.1 or YP_006120286.1 or YP_006120318.1 or YP_006120598.1

108. L-fucose transport via diffusion (extracellular to periplasm)
   L-Fucose [extracellular space] <-> L-Fucose [periplasm]
   Genes: YP_006118626.1 or YP_006119210.1 or YP_006119489.1 or YP_006119745.1 or YP_006120286.1 or YP_006120318.1 or YP_006120598.1

109. Fumarate transport via diffusion (extracellular to periplasm)
   Fumarate [extracellular space] <-> Fumarate [periplasm]
   Genes: YP_006118626.1 or YP_006119210.1 or YP_006119489.1 or YP_006119745.1 or YP_006120286.1 or YP_006120318.1 or YP_006120598.1

110. Fusidic acid transport via diffusion (extracellular to periplasm)
   Fusidic acid [extracellular space] <-> Fusidic acid [periplasm]
   Genes: YP_006118626.1 or YP_006119210.1 or YP_006119489.1 or YP_006119745.1 or YP_006120286.1 or YP_006120598.1

111. D-glucose 1-phosphate transport via diffusion
   D-Glucose 1-phosphate [extracellular space] <-> D-Glucose 1-phosphate [periplasm]
   Genes: YP_006118626.1 or YP_006119210.1 or YP_006119489.1 or YP_006119745.1 or YP_006120286.1 or YP_006120318.1 or YP_006120598.1

112. Glycero-3-phosphocholine transport via diffusion (extracellular to periplasm)
   Sn-Glycero-3-phosphocholine [extracellular space] <-> Sn-Glycero-3-phosphocholine [periplasm]
   Genes: YP_006118626.1 or YP_006119210.1 or YP_006119489.1 or YP_006119745.1 or YP_006120286.1 or YP_006120318.1 or YP_006120598.1

113. Glycero-3-phosphoethanolamine transport via diffusion (extracellular to periplasm)
   Sn-Glycero-3-phosphoethanolamine [extracellular space] <-> Sn-Glycero-3-phosphoethanolamine [periplasm]
   Genes: YP_006118626.1 or YP_006119210.1 or YP_006119489.1 or YP_006119745.1 or YP_006120286.1 or YP_006120318.1 or YP_006120598.1

114. Glycerophoglycerol transport via diffusion (extracellular to periplasm)
   Glycerophosphoglycerol [extracellular space] <-> Glycerophosphoglycerol [periplasm]
   Genes: YP_006118626.1 or YP_006119210.1 or YP_006119489.1 or YP_006119745.1 or YP_006120286.1 or YP_006120318.1 or YP_006120598.1

115. Glycero-3-phospho-1-inositol transport via diffusion (extracellular to periplasm)
   Sn-Glycero-3-phospho-1-inositol [extracellular space] <-> Sn-Glycero-3-phospho-1-inositol [periplasm]
   Genes: YP_006118626.1 or YP_006119210.1 or YP_006119489.1 or YP_006119745.1 or YP_006120286.1 or YP_006120318.1 or YP_006120598.1

116. Glycerophosphserine transport via diffusion (extracellular to periplasm)
   Glycerophosphoserine [extracellular space] <-> Glycerophosphoserine [periplasm]
   Genes: YP_006118626.1 or YP_006119210.1 or YP_006119489.1 or YP_006119745.1 or YP_006120286.1 or YP_006120318.1 or YP_006120598.1

117. Glucose 6-phosphate transport via diffusion (extracellular to periplasm)
   D-Glucose 6-phosphate [extracellular space] <-> D-Glucose 6-phosphate [periplasm]
   Genes: YP_006118626.1 or YP_006119210.1 or YP_006119489.1 or YP_006119745.1 or YP_006120286.1 or YP_006120318.1 or YP_006120598.1

118. D-galactose 1-phosphate transport via diffusion (extracellular to periplasm)
   Alpha-D-Galactose 1-phosphate [extracellular space] <-> Alpha-D-Galactose 1-phosphate [periplasm]
   Genes: YP_006118626.1 or YP_006119210.1 or YP_006119489.1 or YP_006119745.1 or YP_006120286.1 or YP_006120318.1 or YP_006120598.1

119. Beta D-galactose transport via diffusion (extracellular to periplasm)
   Beta D-Galactose [extracellular space] <-> Beta D-Galactose [periplasm]
   Genes: YP_006118626.1 or YP_006119210.1 or YP_006119489.1 or YP_006119745.1 or YP_006120286.1 or YP_006120318.1 or YP_006120598.1

120. L-galactonate transport via diffusion (extracellular to periplasm)
   L-Galactonate [extracellular space] <-> L-Galactonate [periplasm]
   Genes: YP_006118626.1 or YP_006119210.1 or YP_006119489.1 or YP_006119745.1 or YP_006120286.1 or YP_006120318.1 or YP_006120598.1

121. D-galactonate transport via diffusion (extracellular to periplasm)
   D-Galactonate [extracellular space] <-> D-Galactonate [periplasm]
   Genes: YP_006118626.1 or YP_006119210.1 or YP_006119489.1 or YP_006119745.1 or YP_006120286.1 or YP_006120318.1 or YP_006120598.1

122. D-galactarte transport via diffusion (extracellular to periplasm)
   D-Galactarate [extracellular space] <-> D-Galactarate [periplasm]
   Genes: YP_006118626.1 or YP_006119210.1 or YP_006119489.1 or YP_006119745.1 or YP_006120286.1 or YP_006120318.1 or YP_006120598.1

123. D-galactose transport via diffusion (extracellular to periplasm)
   D-Galactose [extracellular space] <-> D-Galactose [periplasm]
   Genes: YP_006118626.1 or YP_006119210.1 or YP_006119489.1 or YP_006119745.1 or YP_006120286.1 or YP_006120318.1 or YP_006120598.1

124. Galactitol transport via diffusion (extracellular to periplasm)
   Galactitol [extracellular space] <-> Galactitol [periplasm]
   Genes: YP_006118626.1 or YP_006119210.1 or YP_006119489.1 or YP_006119745.1 or YP_006120286.1 or YP_006120318.1 or YP_006120598.1

125. D-galacturonate transport via diffusion (extracellular to periplasm)
   D-Galacturonate [extracellular space] <-> D-Galacturonate [periplasm]
   Genes: YP_006118626.1 or YP_006119210.1 or YP_006119489.1 or YP_006119745.1 or YP_006120286.1 or YP_006120318.1 or YP_006120598.1 or YP_006121107.1 or YP_006121879.1

126. D-glucosamine 6-phosphate transport via diffusion (extracellular to periplasm)
   D-Glucosamine 6-phosphate [extracellular space] <-> D-Glucosamine 6-phosphate [periplasm]
   Genes: YP_006118626.1 or YP_006119210.1 or YP_006119489.1 or YP_006119745.1 or YP_006120286.1 or YP_006120318.1 or YP_006120598.1

127. D-glucosamine transport via diffusion (extracellular to periplasm)
   D-Glucosamine [extracellular space] <-> D-Glucosamine [periplasm]
   Genes: YP_006118626.1 or YP_006119210.1 or YP_006119489.1 or YP_006119745.1 or YP_006120286.1 or YP_006120318.1 or YP_006120598.1

128. Gamma-butyrobetaine transport via diffusion (extracellular to periplasm)
   Gamma-butyrobetaine [extracellular space] <-> Gamma-butyrobetaine [periplasm]
   Genes: YP_006118626.1 or YP_006119210.1 or YP_006119489.1 or YP_006119745.1 or YP_006120286.1 or YP_006120598.1

129. GDP transport via diffusion (extracellular to periplasm)
   GDP [extracellular space] <-> GDP [periplasm]
   Genes: YP_006118626.1 or YP_006119210.1 or YP_006119489.1 or YP_006119745.1 or YP_006120286.1 or YP_006120318.1 or YP_006120598.1

130. D-gluconate transport via diffusion (extracellular to periplasm)
   D-Gluconate [extracellular space] <-> D-Gluconate [periplasm]
   Genes: YP_006118626.1 or YP_006119210.1 or YP_006119489.1 or YP_006119745.1 or YP_006120286.1 or YP_006120318.1 or YP_006120598.1

131. D-glucarate transport via diffusion (extracellular to periplasm)
   D-Glucarate [extracellular space] <-> D-Glucarate [periplasm]
   Genes: YP_006118626.1 or YP_006119210.1 or YP_006119489.1 or YP_006119745.1 or YP_006120286.1 or YP_006120318.1 or YP_006120598.1

132. Glucose transport via diffusion (extracellular to periplasm)
   D-Glucose [extracellular space] <-> D-Glucose [periplasm]
   Genes: YP_006118626.1 or YP_006119210.1 or YP_006119489.1 or YP_006119745.1 or YP_006120286.1 or YP_006120318.1 or YP_006120598.1 or YP_006122377.1

133. D-glucuronate 1-phosphate transport via diffusion (extracellular to periplasm)
   D-Glucuronate 1-phosphate [extracellular space] <-> D-Glucuronate 1-phosphate [periplasm]
   Genes: YP_006118626.1 or YP_006119210.1 or YP_006119489.1 or YP_006119745.1 or YP_006120286.1 or YP_006120318.1 or YP_006120598.1

134. D-glucuronat transport via diffusion (extracellular to periplasm)
   D-Glucuronate [extracellular space] <-> D-Glucuronate [periplasm]
   Genes: YP_006118626.1 or YP_006119210.1 or YP_006119489.1 or YP_006119745.1 or YP_006120286.1 or YP_006120318.1 or YP_006120598.1 or YP_006121107.1 or YP_006121879.1

135. L-glutamine transport via diffusion (extracellular to periplasm)
   L-Glutamine [extracellular space] <-> L-Glutamine [periplasm]
   Genes: YP_006118626.1 or YP_006119210.1 or YP_006119489.1 or YP_006119745.1 or YP_006120286.1 or YP_006120318.1 or YP_006120598.1

136. L-glutamate transport via diffusion (extracellular to periplasm)
   L-Glutamate [extracellular space] <-> L-Glutamate [periplasm]
   Genes: YP_006118626.1 or YP_006119210.1 or YP_006119489.1 or YP_006119745.1 or YP_006120286.1 or YP_006120318.1 or YP_006120598.1

Subsystem: Transport, Outer Membrane Porin